A KEGG organism pathway
Organism: Neisseria meningitidis 8013 (serogroup C) (Prokaryotes > Bacteria > Betaproteobacteria > Neisseria)
The steps and any description are KEGG's general ones. This genome's genes are matched to them by orthology.

## Reaction sequence 1
(1) D-Fructose 6-phosphate => D-Glucosamine 6-phosphate. L-Glutamine + D-Fructose 6-phosphate <=> L-Glutamate + D-Glucosamine 6-phosphate (R00768, EC 2.6.1.16). Catalysed by glutamine---fructose-6-phosphate transaminase (isomerizing): glmS (NMV_0030).
(2) D-Glucosamine 6-phosphate => alpha-D-Glucosamine 1-phosphate. alpha-D-Glucosamine 1-phosphate <=> D-Glucosamine 6-phosphate (R02060, EC 5.4.2.10). Catalysed by phosphoglucosamine mutase: glmM (NMV_0680).
(3) alpha-D-Glucosamine 1-phosphate => N-Acetyl-alpha-D-glucosamine 1-phosphate. Acetyl-CoA + alpha-D-Glucosamine 1-phosphate <=> CoA + N-Acetyl-alpha-D-glucosamine 1-phosphate (R05332, EC 2.3.1.157). Catalysed by bifunctional UDP-N-acetylglucosamine pyrophosphorylase / glucosamine-1-phosphate N-acetyltransferase: glmU (NMV_0037).
(4) N-Acetyl-alpha-D-glucosamine 1-phosphate => UDP-N-acetyl-alpha-D-glucosamine. UTP + N-Acetyl-alpha-D-glucosamine 1-phosphate <=> Diphosphate + UDP-N-acetyl-alpha-D-glucosamine (R00416, EC 2.7.7.23). Catalysed by bifunctional UDP-N-acetylglucosamine pyrophosphorylase / glucosamine-1-phosphate N-acetyltransferase: glmU.
(5) UDP-N-acetyl-alpha-D-glucosamine => UDP-N-acetyl-3-(1-carboxyvinyl)-D-glucosamine. Phosphoenolpyruvate + UDP-N-acetyl-alpha-D-glucosamine <=> UDP-N-acetyl-3-(1-carboxyvinyl)-D-glucosamine + Orthophosphate (R00660, EC 2.5.1.7). Catalysed by UDP-N-acetylglucosamine 1-carboxyvinyltransferase: murA (NMV_0012).
(6) UDP-N-acetyl-3-(1-carboxyvinyl)-D-glucosamine => UDP-N-acetylmuramate. UDP-N-acetylmuramate + NAD+ <=> UDP-N-acetyl-3-(1-carboxyvinyl)-D-glucosamine + NADH + H+ (R03191, EC 1.3.1.98). Catalysed by UDP-N-acetylmuramate dehydrogenase: murB (NMV_1585). Alternatively: UDP-N-acetylmuramate + NADP+ <=> UDP-N-acetyl-3-(1-carboxyvinyl)-D-glucosamine + NADPH + H+ (R03192, EC 1.3.1.98). Catalysed by UDP-N-acetylmuramate dehydrogenase: murB.

## Reaction sequence 2
(1) Sedoheptulose 7-phosphate <=> D-glycero-beta-D-manno-Heptose 7-phosphate (R05645, EC 5.3.1.28). Catalysed by D-sedoheptulose 7-phosphate isomerase: gmhA (NMV_2296).
(2) D-glycero-beta-D-manno-Heptose 7-phosphate => D-glycero-beta-D-manno-Heptose 1,7-bisphosphate. ATP + D-glycero-beta-D-manno-Heptose 7-phosphate <=> ADP + D-glycero-beta-D-manno-Heptose 1,7-bisphosphate (R05646, EC 2.7.1.167). Catalysed by D-glycero-beta-D-manno-heptose-7-phosphate kinase: rfaE1 (NMV_1578).
(3) D-glycero-beta-D-manno-Heptose 1,7-bisphosphate => D-glycero-beta-D-manno-Heptose 1-phosphate. D-glycero-beta-D-manno-Heptose 1,7-bisphosphate + H2O <=> D-glycero-beta-D-manno-Heptose 1-phosphate + Orthophosphate (R05647, EC 3.1.3.82). Catalysed by D-glycero-D-manno-heptose 1,7-bisphosphate phosphatase: gmhB (NMV_2235).
(4) D-glycero-beta-D-manno-Heptose 1-phosphate => ADP-D-glycero-beta-D-manno-heptose. ATP + D-glycero-beta-D-manno-Heptose 1-phosphate <=> Diphosphate + ADP-D-glycero-beta-D-manno-heptose (R05644, EC 2.7.7.70). Catalysed by D-glycero-beta-D-manno-heptose 1-phosphate adenylyltransferase: rfaE2 (NMV_2278).
(5) ADP-D-glycero-beta-D-manno-heptose <=> ADP-L-glycero-beta-D-manno-heptose (R05176, EC 5.1.3.20). Catalysed by ADP-L-glycero-D-manno-heptose 6-epimerase: rfaD (NMV_1575).

## Reaction sequence 3
(1) D-Ribulose 5-phosphate => D-Arabinose 5-phosphate. D-Arabinose 5-phosphate <=> D-Ribulose 5-phosphate (R01530, EC 5.3.1.13). Catalysed by arabinose-5-phosphate isomerase: kpsF (NMV_0389).
(2) D-Arabinose 5-phosphate => 3-Deoxy-D-manno-octulosonate 8-phosphate. 3-Deoxy-D-manno-octulosonate 8-phosphate + Orthophosphate <=> Phosphoenolpyruvate + D-Arabinose 5-phosphate + H2O (R03254, EC 2.5.1.55). Catalysed by 2-dehydro-3-deoxyphosphooctonate aldolase (KDO 8-P synthase): kdsA (NMV_1113).
(3) 3-Deoxy-D-manno-octulosonate 8-phosphate => 3-Deoxy-D-manno-octulosonate. 3-Deoxy-D-manno-octulosonate 8-phosphate + H2O <=> 3-Deoxy-D-manno-octulosonate + Orthophosphate (R03350, EC 3.1.3.45). Catalysed by 3-deoxy-D-manno-octulosonate 8-phosphate phosphatase (KDO 8-P phosphatase): NMV_0390.
(4) 3-Deoxy-D-manno-octulosonate => CMP-3-deoxy-D-manno-octulosonate. CTP + 3-Deoxy-D-manno-octulosonate <=> Diphosphate + CMP-3-deoxy-D-manno-octulosonate (R03351, EC 2.7.7.38). Catalysed by 3-deoxy-manno-octulosonate cytidylyltransferase (CMP-KDO synthetase): kdsB (NMV_1724).

## Reaction sequence 4
(1) D-Glucose 1-phosphate => dTDP-glucose. dTTP + D-Glucose 1-phosphate <=> Diphosphate + dTDP-glucose (R02328, EC 2.7.7.24). Catalysed by glucose-1-phosphate thymidylyltransferase: rfbA1 (NMV_0061), rfbA2 (NMV_0084).
(2) dTDP-glucose => dTDP-4-oxo-6-deoxy-D-glucose. dTDP-glucose <=> dTDP-4-oxo-6-deoxy-D-glucose + H2O (R06513, EC 4.2.1.46). Catalysed by dTDP-glucose 4,6-dehydratase: rfbB1 (NMV_0062), rfbB2 (NMV_0083).
(3) dTDP-4-oxo-6-deoxy-D-glucose <=> dTDP-4-dehydro-beta-L-rhamnose (R06514, EC 5.1.3.13). Catalysed by dTDP-4-dehydrorhamnose 3,5-epimerase: rfbC1 (NMV_0060), rfbC2 (NMV_0085).
(4) dTDP-4-dehydro-beta-L-rhamnose => dTDP-L-rhamnose. dTDP-L-rhamnose + NADP+ <=> dTDP-4-dehydro-beta-L-rhamnose + NADPH + H+ (R02777, EC 1.1.1.133). Catalysed by dTDP-4-dehydrorhamnose reductase: rfbD (NMV_1638).

## Reaction sequence 5
(1) 1,6-Anhydro-N-acetyl-beta-muramate => N-Acetylmuramic acid 6-phosphate. ATP + 1,6-Anhydro-N-acetyl-beta-muramate + H2O <=> ADP + N-Acetylmuramic acid 6-phosphate (R12755, EC 2.7.1.170). Catalysed by anhydro-N-acetylmuramic acid kinase: NMV_0414.
(2) N-Acetylmuramic acid 6-phosphate => N-Acetylmuramate. N-Acetylmuramic acid 6-phosphate + H2O <=> N-Acetylmuramate + Orthophosphate (R11785, EC 3.1.3.105). Catalysed by N-acetyl-D-muramate 6-phosphate phosphatase: gph2 (NMV_1790).
(3) N-Acetylmuramate => N-Acetylmuramic acid alpha-1-phosphate. N-Acetylmuramate + ATP <=> N-Acetylmuramic acid alpha-1-phosphate + ADP (R11024, EC 2.7.1.221). Catalysed by N-acetylmuramate 1-kinase: NMV_0305.
(4) N-Acetylmuramic acid alpha-1-phosphate => UDP-N-acetylmuramate. N-Acetylmuramic acid alpha-1-phosphate + UTP <=> UDP-N-acetylmuramate + Diphosphate (R11025, EC 2.7.7.99). Catalysed by N-acetyl-alpha-D-muramate 1-phosphate uridylyltransferase: NMV_2031.

## Reaction sequence 6
(1) alpha-D-Glucose => alpha-D-Glucose 6-phosphate. ATP + alpha-D-Glucose <=> ADP + alpha-D-Glucose 6-phosphate (R01786, EC 2.7.1.2). Catalysed by glucokinase: glk (NMV_1004).
(2) alpha-D-Glucose 6-phosphate => D-Glucose 1-phosphate. D-Glucose 1-phosphate <=> alpha-D-Glucose 6-phosphate (R00959, EC 5.4.2.2). Catalysed by phosphomannomutase / phosphoglucomutase: pgm (NMV_1606).
(3) D-Glucose 1-phosphate => UDP-glucose. UTP + D-Glucose 1-phosphate <=> Diphosphate + UDP-glucose (R00289, EC 2.7.7.9). Catalysed by UTP--glucose-1-phosphate uridylyltransferase: galU (NMV_1771).

## Reaction sequence 7
(1) UDP-N-acetyl-alpha-D-glucosamine => N-Acetyl-D-mannosamine. UDP-N-acetyl-alpha-D-glucosamine + H2O <=> N-Acetyl-D-mannosamine + UDP (R00414, EC 3.2.1.183). Catalysed by UDP-N-acetylglucosamine 2-epimerase (hydrolysing): siaA (NMV_0071).
(2) N-Acetyl-D-mannosamine => N-Acetylneuraminate. N-Acetylneuraminate + Orthophosphate <=> N-Acetyl-D-mannosamine + Phosphoenolpyruvate + H2O (R01804, EC 2.5.1.56). Catalysed by N-acetylneuraminate synthase: siaC (NMV_0069).
(3) N-Acetylneuraminate <=> CMP-N-acetylneuraminate. CTP + N-Acetylneuraminate <=> Diphosphate + CMP-N-acetylneuraminate (R01117, EC 2.7.7.43). Catalysed by N-acylneuraminate cytidylyltransferase: siaB (NMV_0070).

## Reaction sequence 8 (genes listed for only part of it)
(1) Sedoheptulose 7-phosphate <=> D-glycero-alpha-D-manno-Heptose 7-phosphate (R09769, EC 5.3.1.28). Catalysed by D-sedoheptulose 7-phosphate isomerase: gmhA.
(2) D-glycero-alpha-D-manno-Heptose 7-phosphate => D-glycero-alpha-D-manno-Heptose 1,7-bisphosphate. Reaction R09770. No gene is listed for this step.
(3) D-glycero-alpha-D-manno-Heptose 1,7-bisphosphate => D-glycero-alpha-D-manno-Heptose 1-phosphate. D-glycero-alpha-D-manno-Heptose 1,7-bisphosphate + H2O <=> D-glycero-alpha-D-manno-Heptose 1-phosphate + Orthophosphate (R09771, EC 3.1.3.83). Catalysed by D-glycero-D-manno-heptose 1,7-bisphosphate phosphatase: gmhB.
(4) D-glycero-alpha-D-manno-Heptose 1-phosphate => GDP-D-glycero-alpha-D-manno-heptose. Reaction R09772. No gene is listed for this step.

## Further reactions
UDP-N-acetyl-alpha-D-glucosamine => UDP-2-acetamido-4-dehydro-2,6-dideoxyglucose. UDP-N-acetyl-alpha-D-glucosamine <=> UDP-2-acetamido-4-dehydro-2,6-dideoxyglucose + H2O (R10266, EC 4.2.1.135). Catalysed by UDP-N-acetylglucosamine 4,6-dehydratase: pglD (NMV_1984).
N-Acetyl-D-mannosamine 6-phosphate => N-Acetylneuraminate 9-phosphate. N-Acetylneuraminate 9-phosphate + Orthophosphate <=> N-Acetyl-D-mannosamine 6-phosphate + Phosphoenolpyruvate + H2O (R04435, EC 2.5.1.56). Catalysed by N-acetylneuraminate synthase: siaC.
CDP-4-dehydro-6-deoxy-D-glucose => CDP-4-dehydro-3,6-dideoxy-D-glucose. CDP-4-dehydro-3,6-dideoxy-D-glucose + NAD+ + H2O <=> CDP-4-dehydro-6-deoxy-D-glucose + NADH + H+ (R03391, EC 1.17.1.1). Catalysed by CDP-4-dehydro-6-deoxyglucose reductase, E3: NMV_1039.
CDP-4-dehydro-6-deoxy-D-glucose => CDP-4-dehydro-3,6-dideoxy-D-glucose. CDP-4-dehydro-3,6-dideoxy-D-glucose + NADP+ + H2O <=> CDP-4-dehydro-6-deoxy-D-glucose + NADPH + H+ (R03392, EC 1.17.1.1). Catalysed by CDP-4-dehydro-6-deoxyglucose reductase, E3: NMV_1039.
D-Mannose 6-phosphate <=> D-Mannose 1-phosphate (R01818, EC 5.4.2.8). Catalysed by phosphomannomutase / phosphoglucomutase: pgm.
UDP-glucose <=> UDP-alpha-D-galactose (R00291, EC 5.1.3.2). Catalysed by UDP-glucose 4-epimerase: galE (NMV_0063).
alpha-D-Glucose 6-phosphate <=> D-Fructose 6-phosphate (R13199, EC 5.3.1.9). Catalysed by glucose-6-phosphate isomerase: pgi2 (NMV_0369), pgi1 (NMV_1006).
N-Acetyl-D-glucosamine => N-Acetyl-alpha-D-glucosamine 1-phosphate. N-Acetyl-D-glucosamine + ATP <=> N-Acetyl-alpha-D-glucosamine 1-phosphate + ADP (R08968, EC 2.7.1.162, 2.7.1.-). Catalysed by N-acetylmuramate 1-kinase: NMV_0305.

The pathway described above: Biosynthesis of nucleotide sugars - Neisseria meningitidis 8013 (serogroup C)
KEGG pathway nmt01250
Class: Pathway map

## Modules complete in this genome
CMP-KDO biosynthesis, ribulose-5P => CMP-KDO (M00063)
ADP-LDmanHep biosynthesis, sedoheptulose-7P => ADP-LDmanHep (M00064)
UDP-Glc biosynthesis, Glc => UDP-Glc (M00549)
dTDP-L-Rha biosynthesis, Glc-1P => dTDP-L-Rha (M00793)
CMP-Neu5Ac biosynthesis, bacteria, UDP-GlcNAc => CMP-Neu5Ac (M00922)
UDP-GlcNAc biosynthesis, prokaryotes, Fru-6P => UDP-GlcNAc (M00909)
UDP-MurNAc biosynthesis, Fru-6P => UDP-MurNAc (M00995)
UDP-MurNAc biosynthesis, anhMurNAc => UDP-MurNAc (M00996)
